One subsystem of 394958.0 (lanl/friendlyNets), a genome-scale metabolic model of Clostridium taeniosporum: 3 reactions and 1 gene.
The model file names no subsystems; reactions are grouped by the subsystem or pathway that their identifiers have in BiGG, VMH, KEGG or MetaCyc, so a group may be only a fragment of its pathway.

- H2O + GTP => Formate + H+ + 7,8-Dihydroneopterin 3'-triphosphate in the cytosol. GTP 7,8-8,9-dihydrolase (EC 3.5.4.16), encoded by WP_069679847.1.
- 1-4-Dihydroxy-2-naphthoate + Farnesylfarnesylgeraniol => CO2 + PPi + 2-Demethylmenaquinol 8 in the cytosol. 1,4-dihydroxy-2-naphthoate octaprenyltransferase (EC 2.5.1.74), no gene assigned.
- S-Adenosyl-L-methionine + 2-Demethylmenaquinol 8 => S-Adenosyl-homocysteine + H+ + Menaquinol 8 in the cytosol. S-adenosylmethione:2-demthylmenaquinole methyltransferase (menaquinone 8) (EC 2.1.1.163), no gene assigned.

Subsystem: superpathway of chorismate metabolism